N-acetylneuraminate and N-acetylmannosamine degradation I in an organism or community that the file does not name
Subsystem of C_difficile_630 (cumbof/muODE), a genome-scale metabolic model of an organism or community that the file does not name. It holds 5 reactions and 2 genes.

1. N-Acetylneuraminate pyruvate-lyase (N-acetyl-D-mannosamine-forming) (rxn01322_c0), EC 4.1.3.3
   Neu5Ac ⇌ Pyruvate + N-Acetyl-D-mannosamine  (cytosol)
   Genes: NC_009089_1_2326

2. N-Acetylneuraminate pyruvate-lyase (N-acetyl-D-mannosamine-forming) (rxn15266_c0), EC 4.1.3.3
   5-acetamido-3,5-dideoxy-D-glycero-alpha-D-galacto-non-2-ulopyranosonate ⇌ Pyruvate + N-Acetyl-D-mannosamine  (cytosol)
   Genes: NC_009089_1_2326

3. N-Acetylneuraminate pyruvate-lyase (N-acetyl-D-mannosamine-forming) (rxn15267_c0), EC 4.1.3.3
   5-acetamido-3,5-dideoxy-D-glycero-beta-D-galacto-non-2-ulopyranosonate ⇌ Pyruvate + N-Acetyl-D-mannosamine  (cytosol)
   Genes: NC_009089_1_2326

4. N-Acetyl-D-glucosamine 6-phosphate 2-epimerase (rxn01506_c0), EC 5.1.3.9
   N-Acetyl-D-glucosamine 6-phosphate ⇌ N-Acetylmannosamine 6-phosphate  (cytosol)
   Genes: NC_009089_1_2327

5. N-Acyl-D-glucosamine 6-phosphate 2-epimerase (rxn06240_c0), EC 5.1.3.9
   N-Acyl-D-mannosamine 6-phosphate ⇌ N-Acyl-D-glucosamine 6-phosphate  (cytosol)
   Genes: NC_009089_1_2327